One subsystem of Lactobacillus rhamnosus strain ASCC 3016 (Tjmoutinho/Lactobacillus), a genome-scale metabolic model of Lacticaseibacillus rhamnosus: 4 reactions and 2 genes.
The model file names no subsystems; reactions are grouped by the subsystem or pathway that their identifiers have in BiGG, VMH, KEGG or MetaCyc, so a group may be only a fragment of its pathway.

1. 5,6,7,8-tetrahydrobiopterin:NAD+ oxidoreductase, EC 1.5.1.34, 1.6.99.7
   NADH + H+ + Dihydrobiopterin <=> NAD + Tetrahydrobiopterin  (cytosol)
   Genes: 47715_._209_._peg_._1863

2. 5,6,7,8-tetrahydrobiopterin:NADP+ oxidoreductase, EC 1.5.1.34
   NADPH + H+ + Dihydrobiopterin <=> NADP + Tetrahydrobiopterin  (cytosol)
   Genes: 47715_._209_._peg_._1863

3. 7,8-dihydropteroate:L-glutamate ligase (ADP-forming), EC 6.3.2.12, 6.3.2.17
   ATP + L-Glutamate + Dihydropteroate => ADP + Phosphate + H+ + Dihydrofolate  (cytosol)
   Genes: 47715_._209_._peg_._1901 and 47715_._209_._peg_._1901

4. Tetrahydrofolate:L-glutamate gamma-ligase (ADP-forming), EC 6.3.2.17
   ATP + L-Glutamate + Tetrahydrofolate => ADP + Phosphate + H+ + THF-L-glutamate  (cytosol)
   Genes: 47715_._209_._peg_._1901 and 47715_._209_._peg_._1901

Subsystem: Folate biosynthesis